One subsystem of Path2Models BMID000000142611, a genome-scale metabolic model of Chlamydia trachomatis L2b/UCH-2: 1 reaction and 1 gene.
The model assigns no subsystems; reactions are grouped by the KEGG pathway of their KEGG reaction, so a group may be only a fragment of its pathway. Arrows are two-way because the pipeline did not curate directions.

1. delta2-isopentenyl-diphosphate:tRNA isopentenyltransferase, EC 2.5.1.75, 2.5.1.8
   Dimethylallyl diphosphate + polynucleotide <-> diphosphate(3-) + tRNA containing 6-isopentenyladenosine  (intracellular)
   Genes: L2BUCH2_00814

Subsystem: Zeatin biosynthesis